The Consensus Genome-Scale Metabolic Model of Yeast (hongzhonglu/digital_cell_course): Nitrogen metabolism
Organism: Saccharomyces cerevisiae S288C
6 reactions and 2 genes.

- carbon dioxide + H2O <-> bicarbonate + H+ in the mitochondrion. bicarbonate formation, no gene assigned.
- carbon dioxide + H2O <-> bicarbonate + H+ in the nucleus. bicarbonate formation, no gene assigned.
- carbon dioxide + H2O <-> bicarbonate + H+ in the cytoplasm. bicarbonate formation, encoded by NCE103 [YNL036W].
- carbon dioxide + H2O <-> bicarbonate + H+ in the extracellular. bicarbonate formation, no gene assigned.
- NADH + 2 oxygen + 2 nitric oxide -> H+ + NAD + 2 nitrate in the cytoplasm. nitric oxide, NADH2:oxygen oxidoreductase (EC 1.14.12.17), encoded by YHB1 [YGR234W]. added after new annotation (PR #142) | MetaNetX ID curated (PR #220) | KEGG ID curated (PR #220)
- NADPH + 2 oxygen + 2 nitric oxide -> H+ + NADP(+) + 2 nitrate in the cytoplasm. nitric oxide, NADPH2:oxygen oxidoreductase (EC 1.14.12.17), encoded by YHB1 [YGR234W]. added after new annotation (PR #142)